One subsystem of Lactobacillus brevis WK12 (Tjmoutinho/Lactobacillus), a genome-scale metabolic model of Levilactobacillus brevis: 8 reactions and 6 genes.
The model file names no subsystems; reactions are grouped by the subsystem or pathway that their identifiers have in BiGG, VMH, KEGG or MetaCyc, so a group may be only a fragment of its pathway.

1. chenodeoxycholoyltaurine amidohydrolase, EC 3.5.1.24, 3.5.1.74
   H2O + Taurochenodeoxycholate <-> Taurine + Chenodiol  (cytosol)
   Genes: 1580__SBML_DOT1SBML_DOT__peg_._1335 or 1580__SBML_DOT1SBML_DOT__peg_._1567 or 1580__SBML_DOT1SBML_DOT__peg_._626 or 1580__SBML_DOT1SBML_DOT__peg_._971

2. Taurocholate amidohydrolase, EC 3.5.1.24
   H2O + Taurocholate <-> Taurine + Cholate  (cytosol)
   Genes: 1580__SBML_DOT1SBML_DOT__peg_._1335 or 1580__SBML_DOT1SBML_DOT__peg_._1567 or 1580__SBML_DOT1SBML_DOT__peg_._626 or 1580__SBML_DOT1SBML_DOT__peg_._971

3. Glycocholate amidohydrolase, EC 3.5.1.24
   H2O + Glycocholate <-> Glycine + Cholate  (cytosol)
   Genes: 1580__SBML_DOT1SBML_DOT__peg_._1335 or 1580__SBML_DOT1SBML_DOT__peg_._1567 or 1580__SBML_DOT1SBML_DOT__peg_._626 or 1580__SBML_DOT1SBML_DOT__peg_._971

4. Glycochenodeoxycholate amidohydrolase, EC 3.5.1.24
   H2O + Glycochenodeoxycholate <-> Glycine + Chenodiol  (cytosol)
   Genes: 1580__SBML_DOT1SBML_DOT__peg_._1335 or 1580__SBML_DOT1SBML_DOT__peg_._1567 or 1580__SBML_DOT1SBML_DOT__peg_._626 or 1580__SBML_DOT1SBML_DOT__peg_._971

5. 3alpha,7alpha,12alpha-trihydroxy-5beta-cholanoyl-CoA:propanoyl-CoA C-acyltransferase, EC 2.3.1.176
   Propionyl-CoA + Choloyl-CoA <-> CoA + 3alpha,7alpha,12alpha-Trihydroxy-5beta-24-oxocholestanoyl-CoA  (cytosol)
   Genes: 1580__SBML_DOT1SBML_DOT__peg_._2517

6. 3alpha,7alpha,12alpha,24-tetrahydroxy-5beta-cholestanoyl-CoA:NAD+ oxidoreductase, EC 1.1.1.35
   NAD + 3alpha,7alpha,12alpha,24-Tetrahydroxy-5beta-cholestanoyl-CoA <-> NADH + H+ + 3alpha,7alpha,12alpha-Trihydroxy-5beta-24-oxocholestanoyl-CoA  (cytosol)
   Genes: 1580__SBML_DOT1SBML_DOT__peg_._838

7. 3alpha,7alpha,24-trihydroxy-5beta-cholestanoyl-CoA:NAD+ oxidoreductase, EC 1.1.1.35
   NAD + 3alpha,7alpha,24-Trihydroxy-5beta-cholestanoyl-CoA <-> NADH + H+ + 3alpha,7alpha-Dihydroxy-5beta-24-oxocholestanoyl-CoA  (cytosol)
   Genes: 1580__SBML_DOT1SBML_DOT__peg_._838

8. Propanoyl-CoA:acetyl-CoA C-acyltransferase, EC 2.3.1.176
   Propionyl-CoA + Chenodeoxycholoyl-CoA <-> CoA + 3alpha,7alpha-Dihydroxy-5beta-24-oxocholestanoyl-CoA  (cytosol)
   Genes: 1580__SBML_DOT1SBML_DOT__peg_._2517

Genes: 1580__SBML_DOT1SBML_DOT__peg_._1335, 1580__SBML_DOT1SBML_DOT__peg_._1567, 1580__SBML_DOT1SBML_DOT__peg_._626, 1580__SBML_DOT1SBML_DOT__peg_._971, 1580__SBML_DOT1SBML_DOT__peg_._2517, 1580__SBML_DOT1SBML_DOT__peg_._838

Subsystem: Primary bile acid biosynthesis